# Fatty acid metabolism - Vreelandella titanicae
KEGG pathway htt01212
Organism: Vreelandella titanicae (Prokaryotes > Bacteria > other Gammaproteobacteria > Vreelandella)
Genes are placed on KEGG's reference pathway by orthology. The organism may not use every step.
Only part of this genome's gene assignments is listed here.
Class: Pathway map

Fatty acid biosynthesis, elongation (module M00083, complete in this genome):
1) Acetyl-[acyl-carrier protein] + Malonyl-[acyl-carrier protein] => Acetoacetyl-[acp]. Acetyl-[acyl-carrier protein] + Malonyl-[acyl-carrier protein] <=> Acetoacetyl-[acp] + CO2 + Acyl-carrier protein (R04355, EC 2.3.1.179, 2.3.1.41). Catalysed by 3-oxoacyl-[acyl-carrier-protein] synthase I: fabB (HZS52_03650); 3-oxoacyl-[acyl-carrier-protein] synthase II: fabF (HZS52_10895), fabF (HZS52_18970), HZS52_24165.
2) Acetoacetyl-[acp] => (3R)-3-Hydroxybutanoyl-[acyl-carrier protein]. (3R)-3-Hydroxybutanoyl-[acyl-carrier protein] + NADP+ <=> Acetoacetyl-[acp] + NADPH + H+ (R04533, EC 1.1.1.100). Catalysed by 3-oxoacyl-[acyl-carrier protein] reductase: HZS52_05115, HZS52_05480, HZS52_06785, HZS52_09000, HZS52_13710, HZS52_18000, fabG (HZS52_18980).
3) (3R)-3-Hydroxybutanoyl-[acyl-carrier protein] => But-2-enoyl-[acyl-carrier protein]. (3R)-3-Hydroxybutanoyl-[acyl-carrier protein] <=> But-2-enoyl-[acyl-carrier protein] + H2O (R04428, EC 4.2.1.59). Catalysed by 3-hydroxyacyl-[acyl-carrier protein] dehydratase / trans-2-decenoyl-[acyl-carrier protein] isomerase: fabA (HZS52_03645); 3-hydroxyacyl-[acyl-carrier-protein] dehydratase: fabZ (HZS52_01385).
4) But-2-enoyl-[acyl-carrier protein] => Butyryl-[acp]. Butyryl-[acp] + NAD+ <=> But-2-enoyl-[acyl-carrier protein] + NADH + H+ (R04429, EC 1.3.1.9). Catalysed by enoyl-[acyl-carrier protein] reductase / trans-2-enoyl-CoA reductase (NAD+): HZS52_11895.
5) Butyryl-[acp] + Malonyl-[acyl-carrier protein] => 3-Oxohexanoyl-[acp]. Butyryl-[acp] + Malonyl-[acyl-carrier protein] <=> 3-Oxohexanoyl-[acp] + CO2 + Acyl-carrier protein (R04952, EC 2.3.1.179, 2.3.1.41). Catalysed by 3-oxoacyl-[acyl-carrier-protein] synthase I: fabB; 3-oxoacyl-[acyl-carrier-protein] synthase II: fabF, HZS52_24165.
6) 3-Oxohexanoyl-[acp] => (3R)-3-Hydroxyhexanoyl-[acyl-carrier protein]. (3R)-3-Hydroxyhexanoyl-[acyl-carrier protein] + NADP+ <=> 3-Oxohexanoyl-[acp] + NADPH + H+ (R04953, EC 1.1.1.100). Catalysed by 3-oxoacyl-[acyl-carrier protein] reductase: HZS52_05115, HZS52_05480, HZS52_06785, HZS52_09000, HZS52_13710, HZS52_18000, fabG.
7) (3R)-3-Hydroxyhexanoyl-[acyl-carrier protein] => trans-Hex-2-enoyl-[acp]. (3R)-3-Hydroxyhexanoyl-[acyl-carrier protein] <=> trans-Hex-2-enoyl-[acp] + H2O (R04954, EC 4.2.1.59). Catalysed by 3-hydroxyacyl-[acyl-carrier protein] dehydratase / trans-2-decenoyl-[acyl-carrier protein] isomerase: fabA; 3-hydroxyacyl-[acyl-carrier-protein] dehydratase: fabZ.
8) trans-Hex-2-enoyl-[acp] => Hexanoyl-[acp]. Hexanoyl-[acp] + NAD+ <=> trans-Hex-2-enoyl-[acp] + NADH + H+ (R04955, EC 1.3.1.9). Catalysed by enoyl-[acyl-carrier protein] reductase / trans-2-enoyl-CoA reductase (NAD+): HZS52_11895.
9) Hexanoyl-[acp] + Malonyl-[acyl-carrier protein] => 3-Oxooctanoyl-[acp]. Hexanoyl-[acp] + Malonyl-[acyl-carrier protein] <=> 3-Oxooctanoyl-[acp] + CO2 + Acyl-carrier protein (R04957, EC 2.3.1.179, 2.3.1.41). Catalysed by 3-oxoacyl-[acyl-carrier-protein] synthase I: fabB; 3-oxoacyl-[acyl-carrier-protein] synthase II: fabF, HZS52_24165.
10) 3-Oxooctanoyl-[acp] => (3R)-3-Hydroxyoctanoyl-[acyl-carrier protein]. (3R)-3-Hydroxyoctanoyl-[acyl-carrier protein] + NADP+ <=> 3-Oxooctanoyl-[acp] + NADPH + H+ (R04536, EC 1.1.1.100). Catalysed by 3-oxoacyl-[acyl-carrier protein] reductase: HZS52_05115, HZS52_05480, HZS52_06785, HZS52_09000, HZS52_13710, HZS52_18000, fabG.
11) (3R)-3-Hydroxyoctanoyl-[acyl-carrier protein] => trans-Oct-2-enoyl-[acp]. (3R)-3-Hydroxyoctanoyl-[acyl-carrier protein] <=> trans-Oct-2-enoyl-[acp] + H2O (R04537, EC 4.2.1.59). Catalysed by 3-hydroxyacyl-[acyl-carrier protein] dehydratase / trans-2-decenoyl-[acyl-carrier protein] isomerase: fabA; 3-hydroxyacyl-[acyl-carrier-protein] dehydratase: fabZ.
12) trans-Oct-2-enoyl-[acp] => Octanoyl-[acp]. Octanoyl-[acp] + NAD+ <=> trans-Oct-2-enoyl-[acp] + NADH + H+ (R04958, EC 1.3.1.9). Catalysed by enoyl-[acyl-carrier protein] reductase / trans-2-enoyl-CoA reductase (NAD+): HZS52_11895.
13) Octanoyl-[acp] + Malonyl-[acyl-carrier protein] => 3-Oxodecanoyl-[acp]. Octanoyl-[acp] + Malonyl-[acyl-carrier protein] <=> 3-Oxodecanoyl-[acp] + CO2 + Acyl-carrier protein (R04960, EC 2.3.1.179, 2.3.1.41). Catalysed by 3-oxoacyl-[acyl-carrier-protein] synthase I: fabB; 3-oxoacyl-[acyl-carrier-protein] synthase II: fabF, HZS52_24165.
14) 3-Oxodecanoyl-[acp] => (3R)-3-Hydroxydecanoyl-[acyl-carrier protein]. (3R)-3-Hydroxydecanoyl-[acyl-carrier protein] + NADP+ <=> 3-Oxodecanoyl-[acp] + NADPH (R04534, EC 1.1.1.100). Catalysed by 3-oxoacyl-[acyl-carrier protein] reductase: HZS52_05115, HZS52_05480, HZS52_06785, HZS52_09000, HZS52_13710, HZS52_18000, fabG.
15) (3R)-3-Hydroxydecanoyl-[acyl-carrier protein] => trans-Dec-2-enoyl-[acp]. (3R)-3-Hydroxydecanoyl-[acyl-carrier protein] <=> trans-Dec-2-enoyl-[acp] + H2O (R04535, EC 4.2.1.59). Catalysed by 3-hydroxyacyl-[acyl-carrier protein] dehydratase / trans-2-decenoyl-[acyl-carrier protein] isomerase: fabA; 3-hydroxyacyl-[acyl-carrier-protein] dehydratase: fabZ.
16) trans-Dec-2-enoyl-[acp] => Decanoyl-[acp]. Decanoyl-[acp] + NAD+ <=> trans-Dec-2-enoyl-[acp] + NADH + H+ (R04961, EC 1.3.1.9). Catalysed by enoyl-[acyl-carrier protein] reductase / trans-2-enoyl-CoA reductase (NAD+): HZS52_11895.
17) Decanoyl-[acp] + Malonyl-[acyl-carrier protein] => 3-Oxododecanoyl-[acp]. Decanoyl-[acp] + Malonyl-[acyl-carrier protein] <=> 3-Oxododecanoyl-[acp] + CO2 + Acyl-carrier protein (R04963, EC 2.3.1.179, 2.3.1.41). Catalysed by 3-oxoacyl-[acyl-carrier-protein] synthase I: fabB; 3-oxoacyl-[acyl-carrier-protein] synthase II: fabF, HZS52_24165.
18) 3-Oxododecanoyl-[acp] => (3R)-3-Hydroxydodecanoyl-[acyl-carrier protein]. (3R)-3-Hydroxydodecanoyl-[acyl-carrier protein] + NADP+ <=> 3-Oxododecanoyl-[acp] + NADPH + H+ (R04964, EC 1.1.1.100). Catalysed by 3-oxoacyl-[acyl-carrier protein] reductase: HZS52_05115, HZS52_05480, HZS52_06785, HZS52_09000, HZS52_13710, HZS52_18000, fabG.
19) (3R)-3-Hydroxydodecanoyl-[acyl-carrier protein] => trans-Dodec-2-enoyl-[acp]. (3R)-3-Hydroxydodecanoyl-[acyl-carrier protein] <=> trans-Dodec-2-enoyl-[acp] + H2O (R04965, EC 4.2.1.59). Catalysed by 3-hydroxyacyl-[acyl-carrier protein] dehydratase / trans-2-decenoyl-[acyl-carrier protein] isomerase: fabA; 3-hydroxyacyl-[acyl-carrier-protein] dehydratase: fabZ.
20) trans-Dodec-2-enoyl-[acp] => Dodecanoyl-[acyl-carrier protein]. Dodecanoyl-[acyl-carrier protein] + NAD+ <=> trans-Dodec-2-enoyl-[acp] + NADH + H+ (R04724, EC 1.3.1.9). Catalysed by enoyl-[acyl-carrier protein] reductase / trans-2-enoyl-CoA reductase (NAD+): HZS52_11895.
21) Dodecanoyl-[acyl-carrier protein] + Malonyl-[acyl-carrier protein] => 3-Oxotetradecanoyl-[acp]. Dodecanoyl-[acyl-carrier protein] + Malonyl-[acyl-carrier protein] <=> 3-Oxotetradecanoyl-[acp] + CO2 + Acyl-carrier protein (R04726, EC 2.3.1.179, 2.3.1.41). Catalysed by 3-oxoacyl-[acyl-carrier-protein] synthase I: fabB; 3-oxoacyl-[acyl-carrier-protein] synthase II: fabF, HZS52_24165.
22) 3-Oxotetradecanoyl-[acp] => (3R)-3-Hydroxytetradecanoyl-[acyl-carrier protein]. (3R)-3-Hydroxytetradecanoyl-[acyl-carrier protein] + NADP+ <=> 3-Oxotetradecanoyl-[acp] + NADPH + H+ (R04566, EC 1.1.1.100). Catalysed by 3-oxoacyl-[acyl-carrier protein] reductase: HZS52_05115, HZS52_05480, HZS52_06785, HZS52_09000, HZS52_13710, HZS52_18000, fabG.
23) (3R)-3-Hydroxytetradecanoyl-[acyl-carrier protein] => trans-Tetradec-2-enoyl-[acp]. (3R)-3-Hydroxytetradecanoyl-[acyl-carrier protein] <=> trans-Tetradec-2-enoyl-[acp] + H2O (R04568, EC 4.2.1.59). Catalysed by 3-hydroxyacyl-[acyl-carrier protein] dehydratase / trans-2-decenoyl-[acyl-carrier protein] isomerase: fabA; 3-hydroxyacyl-[acyl-carrier-protein] dehydratase: fabZ.
24) trans-Tetradec-2-enoyl-[acp] => Tetradecanoyl-[acp]. Tetradecanoyl-[acp] + NAD+ <=> trans-Tetradec-2-enoyl-[acp] + NADH + H+ (R04966, EC 1.3.1.9). Catalysed by enoyl-[acyl-carrier protein] reductase / trans-2-enoyl-CoA reductase (NAD+): HZS52_11895.
25) Tetradecanoyl-[acp] + Malonyl-[acyl-carrier protein] => 3-Oxohexadecanoyl-[acp]. Tetradecanoyl-[acp] + Malonyl-[acyl-carrier protein] <=> 3-Oxohexadecanoyl-[acp] + CO2 + Acyl-carrier protein (R04968, EC 2.3.1.179, 2.3.1.41). Catalysed by 3-oxoacyl-[acyl-carrier-protein] synthase I: fabB; 3-oxoacyl-[acyl-carrier-protein] synthase II: fabF, HZS52_24165.
26) 3-Oxohexadecanoyl-[acp] => (3R)-3-Hydroxypalmitoyl-[acyl-carrier protein]. (3R)-3-Hydroxypalmitoyl-[acyl-carrier protein] + NADP+ <=> 3-Oxohexadecanoyl-[acp] + NADPH + H+ (R04543, EC 1.1.1.100). Catalysed by 3-oxoacyl-[acyl-carrier protein] reductase: HZS52_05115, HZS52_05480, HZS52_06785, HZS52_09000, HZS52_13710, HZS52_18000, fabG.
27) (3R)-3-Hydroxypalmitoyl-[acyl-carrier protein] => trans-Hexadec-2-enoyl-[acp]. (3R)-3-Hydroxypalmitoyl-[acyl-carrier protein] <=> trans-Hexadec-2-enoyl-[acp] + H2O (R04544, EC 4.2.1.59). Catalysed by 3-hydroxyacyl-[acyl-carrier protein] dehydratase / trans-2-decenoyl-[acyl-carrier protein] isomerase: fabA; 3-hydroxyacyl-[acyl-carrier-protein] dehydratase: fabZ.
28) trans-Hexadec-2-enoyl-[acp] => Hexadecanoyl-[acp]. Hexadecanoyl-[acp] + NAD+ <=> trans-Hexadec-2-enoyl-[acp] + NADH + H+ (R04969, EC 1.3.1.9). Catalysed by enoyl-[acyl-carrier protein] reductase / trans-2-enoyl-CoA reductase (NAD+): HZS52_11895.

beta-Oxidation (module M00087, complete in this genome):
1) Palmitoyl-CoA => trans-Hexadec-2-enoyl-CoA. Palmitoyl-CoA + FAD <=> trans-Hexadec-2-enoyl-CoA + FADH2 (R01279, EC 1.3.8.7, 1.3.8.8). Catalysed by acyl-CoA dehydrogenase: HZS52_20720; long-chain-acyl-CoA dehydrogenase: HZS52_14155.
2) trans-Hexadec-2-enoyl-CoA <=> (S)-3-Hydroxyhexadecanoyl-CoA. (S)-3-Hydroxyhexadecanoyl-CoA <=> trans-Hexadec-2-enoyl-CoA + H2O (R04738, EC 4.2.1.17). Catalysed by 3-hydroxyacyl-CoA dehydrogenase / enoyl-CoA hydratase / 3-hydroxybutyryl-CoA epimerase / enoyl-CoA isomerase: fadB (HZS52_14200).
3) (S)-3-Hydroxyhexadecanoyl-CoA <=> 3-Oxopalmitoyl-CoA. (S)-3-Hydroxyhexadecanoyl-CoA + NAD+ <=> 3-Oxopalmitoyl-CoA + NADH + H+ (R04737, EC 1.1.1.35). Catalysed by 3-hydroxyacyl-CoA dehydrogenase / enoyl-CoA hydratase / 3-hydroxybutyryl-CoA epimerase / enoyl-CoA isomerase: fadB; 3-hydroxyacyl-CoA dehydrogenase: HZS52_08255, HZS52_16365.
4) 3-Oxopalmitoyl-CoA <=> Tetradecanoyl-CoA + Acetyl-CoA. Tetradecanoyl-CoA + Acetyl-CoA <=> CoA + 3-Oxopalmitoyl-CoA (R03991, EC 2.3.1.16). Catalysed by acetyl-CoA acyltransferase: pcaF (HZS52_08260), fadA (HZS52_14205).
5) Tetradecanoyl-CoA => trans-Tetradec-2-enoyl-CoA. Tetradecanoyl-CoA + FAD <=> trans-Tetradec-2-enoyl-CoA + FADH2 (R03990, EC 1.3.8.7, 1.3.8.8). Catalysed by acyl-CoA dehydrogenase: HZS52_20720; long-chain-acyl-CoA dehydrogenase: HZS52_14155.
6) trans-Tetradec-2-enoyl-CoA <=> (S)-3-Hydroxytetradecanoyl-CoA. (S)-3-Hydroxytetradecanoyl-CoA <=> trans-Tetradec-2-enoyl-CoA + H2O (R04740, EC 4.2.1.17). Catalysed by 3-hydroxyacyl-CoA dehydrogenase / enoyl-CoA hydratase / 3-hydroxybutyryl-CoA epimerase / enoyl-CoA isomerase: fadB.
7) (S)-3-Hydroxytetradecanoyl-CoA <=> 3-Oxotetradecanoyl-CoA. (S)-3-Hydroxytetradecanoyl-CoA + NAD+ <=> 3-Oxotetradecanoyl-CoA + NADH (R04739, EC 1.1.1.35). Catalysed by 3-hydroxyacyl-CoA dehydrogenase / enoyl-CoA hydratase / 3-hydroxybutyryl-CoA epimerase / enoyl-CoA isomerase: fadB; 3-hydroxyacyl-CoA dehydrogenase: HZS52_08255, HZS52_16365.
8) 3-Oxotetradecanoyl-CoA <=> Lauroyl-CoA + Acetyl-CoA. Lauroyl-CoA + Acetyl-CoA <=> CoA + 3-Oxotetradecanoyl-CoA (R03858, EC 2.3.1.16). Catalysed by acetyl-CoA acyltransferase: pcaF, fadA.
9) Lauroyl-CoA => 2-trans-Dodecenoyl-CoA. Lauroyl-CoA + FAD <=> 2-trans-Dodecenoyl-CoA + FADH2 (R03857, EC 1.3.8.7, 1.3.8.8). Catalysed by acyl-CoA dehydrogenase: HZS52_20720; long-chain-acyl-CoA dehydrogenase: HZS52_14155.
10) 2-trans-Dodecenoyl-CoA <=> (S)-3-Hydroxydodecanoyl-CoA. (S)-3-Hydroxydodecanoyl-CoA <=> 2-trans-Dodecenoyl-CoA + H2O (R04170, EC 4.2.1.17). Catalysed by 3-hydroxyacyl-CoA dehydrogenase / enoyl-CoA hydratase / 3-hydroxybutyryl-CoA epimerase / enoyl-CoA isomerase: fadB.
11) (S)-3-Hydroxydodecanoyl-CoA <=> 3-Oxododecanoyl-CoA. (S)-3-Hydroxydodecanoyl-CoA + NAD+ <=> 3-Oxododecanoyl-CoA + NADH + H+ (R04741, EC 1.1.1.35). Catalysed by 3-hydroxyacyl-CoA dehydrogenase / enoyl-CoA hydratase / 3-hydroxybutyryl-CoA epimerase / enoyl-CoA isomerase: fadB; 3-hydroxyacyl-CoA dehydrogenase: HZS52_08255, HZS52_16365.
12) 3-Oxododecanoyl-CoA <=> Decanoyl-CoA + Acetyl-CoA. Decanoyl-CoA + Acetyl-CoA <=> CoA + 3-Oxododecanoyl-CoA (R04742, EC 2.3.1.16). Catalysed by acetyl-CoA acyltransferase: pcaF, fadA.
13) Decanoyl-CoA => trans-Dec-2-enoyl-CoA. Decanoyl-CoA + FAD <=> trans-Dec-2-enoyl-CoA + FADH2 (R04754, EC 1.3.8.7, 1.3.8.8). Catalysed by acyl-CoA dehydrogenase: HZS52_20720; long-chain-acyl-CoA dehydrogenase: HZS52_14155.
14) trans-Dec-2-enoyl-CoA <=> (S)-Hydroxydecanoyl-CoA. (S)-Hydroxydecanoyl-CoA <=> trans-Dec-2-enoyl-CoA + H2O (R04744, EC 4.2.1.17). Catalysed by 3-hydroxyacyl-CoA dehydrogenase / enoyl-CoA hydratase / 3-hydroxybutyryl-CoA epimerase / enoyl-CoA isomerase: fadB.
15) (S)-Hydroxydecanoyl-CoA <=> 3-Oxodecanoyl-CoA. (S)-Hydroxydecanoyl-CoA + NAD+ <=> 3-Oxodecanoyl-CoA + NADH + H+ (R04743, EC 1.1.1.35). Catalysed by 3-hydroxyacyl-CoA dehydrogenase: HZS52_08255, HZS52_16365.
16) 3-Oxodecanoyl-CoA <=> Octanoyl-CoA + Acetyl-CoA. Octanoyl-CoA + Acetyl-CoA <=> CoA + 3-Oxodecanoyl-CoA (R03778, EC 2.3.1.16). Catalysed by acetyl-CoA acyltransferase: pcaF, fadA.
17) Octanoyl-CoA => trans-Oct-2-enoyl-CoA. Octanoyl-CoA + FAD <=> trans-Oct-2-enoyl-CoA + FADH2 (R03777, EC 1.3.8.7, 1.3.8.8). Catalysed by acyl-CoA dehydrogenase: HZS52_20720; long-chain-acyl-CoA dehydrogenase: HZS52_14155.
18) trans-Oct-2-enoyl-CoA <=> (S)-3-Hydroxyoctanoyl-CoA. (S)-3-Hydroxyoctanoyl-CoA <=> trans-Oct-2-enoyl-CoA + H2O (R04746, EC 4.2.1.17). Catalysed by 3-hydroxyacyl-CoA dehydrogenase / enoyl-CoA hydratase / 3-hydroxybutyryl-CoA epimerase / enoyl-CoA isomerase: fadB.
19) (S)-3-Hydroxyoctanoyl-CoA <=> 3-Oxooctanoyl-CoA. (S)-3-Hydroxyoctanoyl-CoA + NAD+ <=> 3-Oxooctanoyl-CoA + NADH + H+ (R04745, EC 1.1.1.35). Catalysed by 3-hydroxyacyl-CoA dehydrogenase / enoyl-CoA hydratase / 3-hydroxybutyryl-CoA epimerase / enoyl-CoA isomerase: fadB; 3-hydroxyacyl-CoA dehydrogenase: HZS52_08255, HZS52_16365.
20) 3-Oxooctanoyl-CoA <=> Hexanoyl-CoA + Acetyl-CoA. Hexanoyl-CoA + Acetyl-CoA <=> CoA + 3-Oxooctanoyl-CoA (R04747, EC 2.3.1.16). Catalysed by acetyl-CoA acyltransferase: pcaF, fadA.
21) Hexanoyl-CoA => trans-Hex-2-enoyl-CoA. Hexanoyl-CoA + FAD <=> trans-Hex-2-enoyl-CoA + FADH2 (R04751, EC 1.3.8.7, 1.3.8.8). Catalysed by acyl-CoA dehydrogenase: HZS52_20720; long-chain-acyl-CoA dehydrogenase: HZS52_14155.
22) trans-Hex-2-enoyl-CoA <=> (S)-Hydroxyhexanoyl-CoA. (S)-Hydroxyhexanoyl-CoA <=> trans-Hex-2-enoyl-CoA + H2O (R04749, EC 4.2.1.17). Catalysed by 3-hydroxyacyl-CoA dehydrogenase / enoyl-CoA hydratase / 3-hydroxybutyryl-CoA epimerase / enoyl-CoA isomerase: fadB.
23) (S)-Hydroxyhexanoyl-CoA <=> 3-Oxohexanoyl-CoA. (S)-Hydroxyhexanoyl-CoA + NAD+ <=> 3-Oxohexanoyl-CoA + NADH + H+ (R04748, EC 1.1.1.35). Catalysed by 3-hydroxyacyl-CoA dehydrogenase / enoyl-CoA hydratase / 3-hydroxybutyryl-CoA epimerase / enoyl-CoA isomerase: fadB; 3-hydroxyacyl-CoA dehydrogenase: HZS52_08255, HZS52_16365.
24) 3-Oxohexanoyl-CoA <=> Butanoyl-CoA + Acetyl-CoA. Acetyl-CoA + Butanoyl-CoA <=> CoA + 3-Oxohexanoyl-CoA (R01177, EC 2.3.1.16, 2.3.1.9). Catalysed by acetyl-CoA C-acetyltransferase: HZS52_02435, HZS52_14060, bktB (HZS52_14160), HZS52_17615; acetyl-CoA acyltransferase: pcaF, fadA.
25) Butanoyl-CoA <=> Crotonoyl-CoA. Butanoyl-CoA + FAD <=> FADH2 + Crotonoyl-CoA (R01175, EC 1.3.8.7). Catalysed by acyl-CoA dehydrogenase: HZS52_20720.
26) Crotonoyl-CoA <=> (S)-3-Hydroxybutanoyl-CoA. (S)-3-Hydroxybutanoyl-CoA <=> Crotonoyl-CoA + H2O (R03026, EC 4.2.1.17). Catalysed by 3-hydroxyacyl-CoA dehydrogenase / enoyl-CoA hydratase / 3-hydroxybutyryl-CoA epimerase / enoyl-CoA isomerase: fadB.
27) (S)-3-Hydroxybutanoyl-CoA <=> Acetoacetyl-CoA. (S)-3-Hydroxybutanoyl-CoA + NAD+ <=> Acetoacetyl-CoA + NADH + H+ (R01975, EC 1.1.1.35). Catalysed by 3-hydroxyacyl-CoA dehydrogenase / enoyl-CoA hydratase / 3-hydroxybutyryl-CoA epimerase / enoyl-CoA isomerase: fadB; 3-hydroxyacyl-CoA dehydrogenase: HZS52_08255, HZS52_16365.
28) Acetoacetyl-CoA <=> Acetyl-CoA. 2 Acetyl-CoA <=> CoA + Acetoacetyl-CoA (R00238, EC 2.3.1.16, 2.3.1.9). Catalysed by acetyl-CoA C-acetyltransferase: HZS52_02435, HZS52_14060, bktB, HZS52_17615; acetyl-CoA acyltransferase: pcaF, fadA.

Fatty acid biosynthesis, initiation (module M00082, complete in this genome):
1) Acetyl-CoA => Malonyl-CoA. ATP + Acetyl-CoA + HCO3- <=> ADP + Orthophosphate + Malonyl-CoA (R00742, EC 6.4.1.2). Catalysed by acetyl-CoA carboxylase, biotin carboxylase subunit: accC (HZS52_17935); acetyl-CoA carboxylase carboxyl transferase subunit alpha: accA (HZS52_01360); acetyl-CoA carboxylase carboxyl transferase subunit beta: HZS52_15635; acetyl-CoA carboxylase biotin carboxyl carrier protein: HZS52_17930.
2) Malonyl-CoA => Malonyl-[acyl-carrier protein]. Malonyl-CoA + Acyl-carrier protein <=> CoA + Malonyl-[acyl-carrier protein] (R01626, EC 2.3.1.39). Catalysed by [acyl-carrier-protein] S-malonyltransferase: fabD (HZS52_18985).
3) From the substrate of step 1: Acetyl-CoA => Acetyl-[acyl-carrier protein]. Reaction R01624.
4) Acetyl-[acyl-carrier protein] + Malonyl-[acyl-carrier protein] => Acetoacetyl-[acp]. Reaction R04355 (fabB, fabF, HZS52_24165), as in step 1 of module M00083.
Alternative to steps 3-4: Acetyl-CoA + Malonyl-[acyl-carrier protein] => Acetoacetyl-[acp]. Acetyl-CoA + Malonyl-[acyl-carrier protein] <=> Acetoacetyl-[acp] + CoA + CO2 (R10707, EC 2.3.1.180). Catalysed by 3-oxoacyl-[acyl-carrier-protein] synthase III: HZS52_22590; acetoacetyl-[acyl-carrier protein] synthase: HZS52_10020.

Further reactions:
Hexadecanoic acid => Palmitoyl-CoA. ATP + Hexadecanoic acid + CoA <=> AMP + Palmitoyl-CoA + Diphosphate (R01280, EC 6.2.1.3). Catalysed by long-chain-fatty-acid---CoA ligase: HZS52_13965, HZS52_16320.
Hexadecanoyl-[acp] => 3-Oxostearoyl-[acp]. Hexadecanoyl-[acp] + Malonyl-[acyl-carrier protein] <=> 3-Oxostearoyl-[acp] + Acyl-carrier protein + CO2 (R07762, EC 2.3.1.179, 2.3.1.41). Catalysed by 3-oxoacyl-[acyl-carrier-protein] synthase I: fabB; 3-oxoacyl-[acyl-carrier-protein] synthase II: fabF, HZS52_24165.
3-Oxostearoyl-[acp] => (3R)-3-Hydroxyoctadecanoyl-[acyl-carrier protein]. 3-Oxostearoyl-[acp] + NADPH + H+ <=> (3R)-3-Hydroxyoctadecanoyl-[acyl-carrier protein] + NADP+ (R07763, EC 1.1.1.100). Catalysed by 3-oxoacyl-[acyl-carrier protein] reductase: HZS52_05115, HZS52_05480, HZS52_06785, HZS52_09000, HZS52_13710, HZS52_18000, fabG.
(3R)-3-Hydroxyoctadecanoyl-[acyl-carrier protein] => (2E)-Octadecenoyl-[acp]. (3R)-3-Hydroxyoctadecanoyl-[acyl-carrier protein] <=> (2E)-Octadecenoyl-[acp] + H2O (R07764, EC 2.3.1.-, 4.2.1.-). Catalysed by 3-hydroxyacyl-[acyl-carrier-protein] dehydratase: fabZ.

Modules complete in this genome:
beta-Oxidation, acyl-CoA synthesis (M00086)
Fatty acid biosynthesis, initiation (M00082)
Fatty acid biosynthesis, elongation (M00083)
beta-Oxidation (M00087)
